Threonine and Lysine Metabolism in Streptomyces coelicolor A3(2)
Subsystem of modelS_change4_glutamate_glutamine_130917_rev_GLUDxi_GLUDyi (tjasakumelj/gem_sco), a genome-scale metabolic model of Streptomyces coelicolor A3(2). It holds 14 reactions and 20 genes.
The model file names no subsystems; reactions are grouped by the subsystem or pathway that their identifiers have in BiGG, VMH, KEGG or MetaCyc, so a group may be only a fragment of its pathway.

- H+ + L-2-Amino-3-oxobutanoate -> CO2 + Aminoacetone in the cytoplasm. L-2-amino-3-oxobutanoate decarboxylation (spontaneous) (EC 1.1.1.381), spontaneous (no gene).
- L-Aspartate + ATP <-> ADP + 4-Phospho-L-aspartate in the cytoplasm. aspartate kinase (EC 2.7.2.4), encoded by SCO3615.
- NADP+ + Phosphate + L-Aspartate 4-semialdehyde <-> NADPH + H+ + 4-Phospho-L-aspartate in the cytoplasm. aspartate-semialdehyde dehydrogenase (EC 1.2.1.11), encoded by SCO2640 or SCO3614.
- NADP+ + L-Homoserine <-> NADPH + H+ + L-Aspartate 4-semialdehyde in the cytoplasm. homoserine dehydrogenase (NADPH) (EC 1.1.1.3), encoded by SCO0420 or SCO5354.
- Pyruvate + L-Aspartate 4-semialdehyde -> H+ + H2O + 2,3-Dihydrodipicolinate in the cytoplasm. dihydrodipicolinate synthase, encoded by SCO1889 or SCO1912 or SCO5744 or SCO6292.
- NADPH + H+ + 2,3-Dihydrodipicolinate -> NADP+ + H2O + 2,3,4,5-Tetrahydrodipicolinate in the cytoplasm. dihydrodipicolinate reductase (NADPH) (EC 1.3.1.26), encoded by SCO5739.
- H2O + Succinyl-CoA + 2,3,4,5-Tetrahydrodipicolinate -> CoA + N-Succinyl-2-L-amino-6-oxoheptanedioate in the cytoplasm. tetrahydrodipicolinate succinylase (EC 2.3.1.117), encoded by SCO1916.
- 2-Oxoglutarate + N-Succinyl-LL-2,6-diaminoheptanedioate <-> L-Glutamate + N-Succinyl-2-L-amino-6-oxoheptanedioate in the cytoplasm. succinyldiaminopimelate transaminase (EC 2.6.1.17), encoded by SCO1577.
- ATP + L-Homoserine -> H+ + ADP + O-Phospho-L-homoserine in the cytoplasm. homoserine kinase (EC 2.7.1.39), encoded by SCO5356.
- H2O + O-Phospho-L-homoserine -> Phosphate + L-Threonine in the cytoplasm. threonine synthase (EC 4.2.3.1), encoded by SCO4293 or SCO5355.
- H2O + N-Succinyl-LL-2,6-diaminoheptanedioate -> Succinate + LL-2,6-Diaminoheptanedioate in the cytoplasm. succinyl-diaminopimelate desuccinylase (EC 3.5.1.18), encoded by SCO5139.
- LL-2,6-Diaminoheptanedioate <-> meso-2,6-Diaminoheptanedioate in the cytoplasm. diaminopimelate epimerase (EC 5.1.1.7), encoded by SCO5793.
- H+ + meso-2,6-Diaminoheptanedioate -> CO2 + L-Lysine in the cytoplasm. diaminopimelate decarboxylase (EC 4.1.1.20), encoded by SCO5353 or SCO6438.
- H+ + L-Lysine -> CO2 + 1,5-Diaminopentane in the cytoplasm. lysine decarboxylase (EC 4.1.1.18), encoded by SCO7311.

Genes: SCO2640, SCO3614, SCO3615, SCO5353, SCO6438, SCO5793, SCO5739, SCO1889, SCO1912, SCO5744, SCO6292, SCO0420, SCO5354, SCO5356, SCO7311, SCO5139, SCO1577, SCO1916, SCO4293, SCO5355